# De Novo Triacylglycerol Biosynthesis TG(8:0/a-13:0/i-19:0) (SMP0037396, PW038299)

Organism: Homo sapiens
Category: Metabolic

## Steps
1. NADH + Dihydroxyacetone phosphate + Hydrogen Ion => NAD + Glycerol 3-phosphate; enzyme: Glycerol-3-phosphate dehydrogenase [NAD(+)], cytoplasmic (GPD1)
2. Octanoyl-CoA + Glycerol 3-phosphate => Coenzyme A + LPA(8:0/0:0); enzyme: Glycerol-3-phosphate acyltransferase 1, mitochondrial (GPAM)
3. LPA(8:0/0:0) + Anteisotridecanoyl-CoA => Coenzyme A + PA(8:0/a-13:0); enzyme: 1-acyl-sn-glycerol-3-phosphate acyltransferase alpha (AGPAT1)
4. Water + PA(8:0/a-13:0) => DG(8:0/a-13:0/0:0) + Phosphate; enzyme: Phosphatidate phosphatase LPIN1 (LPIN1)
5. DG(8:0/a-13:0/0:0) + Isononadecanoyl-CoA => Coenzyme A + TG(8:0/a-13:0/i-19:0); enzyme: Diacylglycerol O-acyltransferase 1 (DGAT1)

## Linked pathways
Glycolysis via Dihydroxyacetone phosphate

## Proteins
Glycerol-3-phosphate acyltransferase 1, mitochondrial (GPAM, Q9HCL2); Glycerol-3-phosphate dehydrogenase [NAD(+)], cytoplasmic (GPD1, P21695); 1-acyl-sn-glycerol-3-phosphate acyltransferase alpha (AGPAT1, Q99943); Diacylglycerol O-acyltransferase 1 (DGAT1, O75907); Phosphatidate phosphatase LPIN1 (LPIN1, Q14693)

## Metabolites
Anteisotridecanoyl-CoA; Coenzyme A; DG(8:0/a-13:0/0:0); Dihydroxyacetone phosphate; Glycerol 3-phosphate; Hydrogen Ion; Isononadecanoyl-CoA; LPA(8:0/0:0); NAD; NADH; Octanoyl-CoA; PA(8:0/a-13:0); Phosphate; TG(8:0/a-13:0/i-19:0); Water

## Description
A triglyceride (TG, triacylglycerol, TAG, or triacylglyceride) is an ester derived from glycerol and three fatty acids. Triglycerides are the main constituents of body fat in humans and other animals, as well as vegetable fat. They are also present in the blood to enable the bidirectional transference of adipose fat and blood glucose from the liver, and are a major component of human skin oils. (Wikipedia) De novo biosynthesis of triglycerides is also known as the phosphatidic acid pathway, and it is mainly associated with the liver and adipose tissue. All membrane-localized enzymes are coloured dark green in the image. First, dihydroxyacetone phosphate (or glycerone phosphate) from glycolysis is used by the cytosolic enzyme glycerol-3-phosphate dehydrogenase [NAD(+)] to synthesize sn-glycerol 3-phosphate. Second, the mitochondrial outer membrane enzyme glycerol-3-phosphate acyltransferase esterifies an acyl-group to the sn-1 position of sn-glycerol 3-phosphate to form 1-acyl-sn-glycerol 3-phosphate (lysophosphatidic acid or LPA). The next three steps are localized to the endoplasmic reticulum membrane. The enzyme 1-acyl-sn-glycerol-3-phosphate acyltransferase converts LPA into phosphatidic acid (1,2-diacyl-sn-glycerol 3-phosphate) by esterifying an acyl-group to the sn-2 position of the glycerol backbone. Next, magnesium-dependent phosphatidate phosphatase catalyzes the conversion of phosphatidic acid into diacylglycerol. Last, the enzyme diacylglycerol O-acyltransferase synthesizes triacylglycerol from diacylglycerol and a fatty acyl-CoA.

## References
PMID 18238778, PMID 21873652, PMID 16214399, PMID 8944226, PMID 24549054, PMID 7772607, PMID 14702039, PMID 17974005